L-lysine degradation I in an organism or community that the file does not name
Subsystem of BF (cumbof/muODE), a genome-scale metabolic model of an organism or community that the file does not name. It holds 3 reactions and 1 gene.

- 2 H+ + NADH + beta-Alanine ⇌ H2O + NAD + 3-Aminopropanal in the cytosol. 3-aminopropanal:NAD+ oxidoreductase (EC 1.2.1.3), no gene assigned.
- 2-Oxoglutarate + 5-Aminopentanoate ⇌ L-Glutamate + 5-Oxopentanoate in the cytosol. 5-Aminopentanoate:2-oxoglutarate aminotransferase (EC 2.6.1.48), encoded by CR626927_1_456.
- H2O + NAD + 4-Aminobutanal → 2 H+ + NADH + GABA in the cytosol. 4-aminobutanal:NAD+ 1-oxidoreductase (EC 1.2.1.3), no gene assigned.